Peptidoglycan biosynthesis in Liquorilactobacillus satsumensis DSM 16230 = JCM 12392
Subsystem of Lactobacillus satsumensis DSM 16230 = JCM 12392 (Tjmoutinho/Lactobacillus), a genome-scale metabolic model of Liquorilactobacillus satsumensis DSM 16230 = JCM 12392. It holds 7 reactions and 11 genes.
The model file names no subsystems; reactions are grouped by the subsystem or pathway that their identifiers have in BiGG, VMH, KEGG or MetaCyc, so a group may be only a fragment of its pathway.

1. UDP-N-acetylmuramoyl-L-alanyl-D-glutamate:L-lysine gamma-ligase (ADP-forming) (rxn02009_c), EC 6.3.2.7
   ATP + L-Lysine + UDP-N-acetylmuramoyl-L-alanyl-D-glutamate <=> ADP + Phosphate + H+ + UDP-N-acetylmuramoyl-L-alanyl-D-glutamyl-L-lysine  (cytosol)
   Genes: 1423801_._3_._peg_._1948

2. Undecaprenyl-diphosphate phosphohydrolase (rxn03901_c), EC 3.6.1.27
   H2O + Bactoprenyl diphosphate => Phosphate + 2 H+ + Undecaprenylphosphate  (cytosol)
   Genes: 1423801_._3_._peg_._2131 or 1423801_._3_._peg_._365 or 1423801_._3_._peg_._366

3. UDPMurAc(oyl-L-Ala-D-gamma-Glu-L-Lys-D-Ala-D-Ala):undecaprenyl-phosphate phospho-N-acetylmuramoyl-pentapeptide-transferase (rxn03903_c), EC 2.7.8.13
   Undecaprenylphosphate + UDPMurAc(oyl-L-Ala-D-gamma-Glu-L-Lys-D-Ala-D-Ala) <=> UMP + MurAc(oyl-L-Ala-D-gamma-Glu-L-Lys-D-Ala-D-Ala)-diphospho- undecaprenol  (cytosol)
   Genes: 1423801_._3_._peg_._2292

4. UDP-N-acetylmuramoyl-L-alanyl-gamma-D-glutamyl-meso-2,6-diaminopimeloyl-D-alanyl-D-alanine:undecaprenyl-phosphate phospho-N-acetylmuramoyl-pentapeptide-transferase (rxn03904_c), EC 2.7.8.13
   Undecaprenylphosphate + UDP-N-acetylmuramoyl-L-alanyl-D-glutamyl-6-carboxy-L-lysyl-D-alanyl- D-alanine <=> UMP + Undecaprenyl-diphospho-N-acetylmuramoyl-L-alanyl-D-glutamyl-meso-2-6-diaminopimeloyl-D-alanyl-D-alanine  (cytosol)
   Genes: 1423801_._3_._peg_._2292

5. UDP-N-acetyl-D-glucosamine:undecaprenyl-diphospho-N-acetylmuramoyl-L-alanyl-gamma-D-glutamyl-meso-2,6-diaminopimeloyl-D-alanyl-D-alanine 4-beta-N-acetylglucosaminlytransferase (rxn03408_c), EC 2.4.1.227
   UDP-N-acetylglucosamine + Undecaprenyl-diphospho-N-acetylmuramoyl-L-alanyl-D-glutamyl-meso-2-6-diaminopimeloyl-D-alanyl-D-alanine <=> UDP + Undecaprenyl-diphospho-N-acetylmuramoyl--N-acetylglucosamine-L-ala-D-glu-meso-2-6-diaminopimeloyl-D-ala-D-ala  (cytosol)
   Genes: 1423801_._3_._peg_._2294 or 1423801_._3_._peg_._2295

6. UDP-N-acetyl-D-glucosamine:N-acetyl-alpha-D-muramyl(oyl-L-Ala-gamma-D-Glu-L-Lys-D-Ala-D-Ala)-diphosphoundecaprenol 4-beta-N-acetylglucosaminlytransferase (rxn03933_c), EC 2.4.1.227
   UDP-N-acetylglucosamine + MurAc(oyl-L-Ala-D-gamma-Glu-L-Lys-D-Ala-D-Ala)-diphospho- undecaprenol <=> UDP + Undecaprenyl-diphospho-N-acetylmuramoyl-(N-acetylglucosamine)-L-alanyl-gamma-D-glutamyl-L-lysyl-D-alanyl-D-alanine  (cytosol)
   Genes: 1423801_._3_._peg_._2294 or 1423801_._3_._peg_._2295

7. Undecaprenyl-diphospho-N-acetylmuramoyl-(N-acetylglucosamine)-L-alanyl-gamma-D-glutamyl-L-lysyl-D-alanyl-D-alanine:ammonia ligase (ADP-forming) (rxn03407_c), EC 6.3.5.-
   ATP + NH3 + Undecaprenyl-diphospho-N-acetylmuramoyl-(N-acetylglucosamine)-L-alanyl-gamma-D-glutamyl-L-lysyl-D-alanyl-D-alanine => ADP + Phosphate + H+ + Undecaprenyl-diphospho-N-acetylmuramoyl-(N-acetylglucosamine)-L-alanyl-D-isoglutaminyl-L-lysyl-D-alanyl-D-alanine  (cytosol)
   Genes: 1423801_._3_._peg_._1958 or 1423801_._3_._peg_._1959 or 1423801_._3_._peg_._1960 or 1423801_._3_._peg_._1961

Genes: 1423801_._3_._peg_._2294, 1423801_._3_._peg_._2295, 1423801_._3_._peg_._2292, 1423801_._3_._peg_._1948, 1423801_._3_._peg_._1958, 1423801_._3_._peg_._1959, 1423801_._3_._peg_._1960, 1423801_._3_._peg_._1961, 1423801_._3_._peg_._2131, 1423801_._3_._peg_._365, 1423801_._3_._peg_._366